One subsystem of 1778.15 (emmamglass/ProbioticsAndWomensHealth), a genome-scale metabolic model of Mycobacterium gordonae: 3 reactions and 23 genes.
The model file names no subsystems; reactions are grouped by the subsystem or pathway that their identifiers have in BiGG, VMH, KEGG or MetaCyc, so a group may be only a fragment of its pathway.
Gene identifiers with a prefix, such as bts:Btus_1061, appear to be sequence matches in KEGG and can belong to other species.

1. Alcohol:Nad+ Oxidoreductase, EC 1.1.1.1
   (2-Naphthyl)methanol + NAD <-> 2-Naphthaldehyde + NADH + H+  (cytosol)
   Genes: bts:Btus_1061 or mdr:MDOR_25280 or mxe:MYXE_06840 or rby:CEJ39_17035 or bce:BC3498 or mmal:CKJ54_12165 or mmi:MMAR_0405 or mva:Mvan_0443 or nfa:NFA_35620 or aswu:HUW51_13725 or pact:CA264_20025 or bpe:BP0777 or mxe:MYXE_25530 or gpo:GPOL_c28920 or mdx:BTO20_12475 or mpa:MAP_1613c or aau:AAur_1866 or toy:FO059_07865 or pca:Pcar_2506 or mfj:MFLOJ_41770 or lbj:LBJ_2359 or bxe:Bxe_C1266

2. 1-Hydroxymethylnaphthalene:Nad+ Oxidoreductase, EC 1.1.1.1
   1-Naphthalenemethanol + NAD <-> 1-Naphthaldehyde + NADH + H+  (cytosol)
   Genes: bts:Btus_1061 or mdr:MDOR_25280 or mxe:MYXE_06840 or rby:CEJ39_17035 or bce:BC3498 or mmal:CKJ54_12165 or mmi:MMAR_0405 or mva:Mvan_0443 or nfa:NFA_35620 or aswu:HUW51_13725 or pact:CA264_20025 or bpe:BP0777 or mxe:MYXE_25530 or gpo:GPOL_c28920 or mdx:BTO20_12475 or mpa:MAP_1613c or aau:AAur_1866 or toy:FO059_07865 or pca:Pcar_2506 or mfj:MFLOJ_41770 or lbj:LBJ_2359 or bxe:Bxe_C1266

3. 2-hydroxy-2H-chromene-2-carboxylate-(3E)-4-(2-hydroxyphenyl)-2-oxobut-3-enoate isomerase, EC 5.3.99.-, 5.99.1.4
   trans-O-Hydroxybenzylidenepyruvate -> 2-Hydroxychromene-2-carboxylate  (cytosol)
   Genes: cid:P73_0352

Genes: bts:Btus_1061, mdr:MDOR_25280, mxe:MYXE_06840, rby:CEJ39_17035, bce:BC3498, mmal:CKJ54_12165, mmi:MMAR_0405, mva:Mvan_0443, nfa:NFA_35620, aswu:HUW51_13725, pact:CA264_20025, bpe:BP0777, mxe:MYXE_25530, gpo:GPOL_c28920, mdx:BTO20_12475, mpa:MAP_1613c, aau:AAur_1866, toy:FO059_07865, pca:Pcar_2506, mfj:MFLOJ_41770, lbj:LBJ_2359, bxe:Bxe_C1266, cid:P73_0352

Subsystem: Naphthalene degradation